guanosine deoxyribonucleotides de novo biosynthesis I in an organism or community that the file does not name
Subsystem of Rectum.out.p_ctg.gfa.seq.fa.len.linear.fa.bin.721 (ParkinsonLab/ChickenGIT_modeling), a genome-scale metabolic model of an organism or community that the file does not name. It holds 12 reactions and 1 gene.

- ATP + 2'-Deoxy-5-hydroxymethylcytidine-5'-diphosphate <=> ADP + 2'-Deoxy-5-hydroxymethylcytidine-5'-triphosphate in the cytosol. ATP:2'-deoxy-5-hydroxymethylcytidine-5'-diphosphate phosphotransferase (EC 2.7.4.6), encoded by sequence_2_106660_107283.
- ATP + UDP <=> ADP + UTP in the cytosol. ATP:UDP phosphotransferase (EC 2.7.4.6), encoded by sequence_2_106660_107283.
- ATP + GDP <=> ADP + GTP in the cytosol. ATP:GDP phosphotransferase (EC 2.7.4.6), encoded by sequence_2_106660_107283.
- ATP + NDP <=> ADP + NTP in the cytosol. ATP:nucleoside-diphosphate phosphotransferase (EC 2.7.4.6), encoded by sequence_2_106660_107283.
- ATP + CDP <=> ADP + CTP in the cytosol. ATP:CDP phosphotransferase (EC 2.7.4.6), encoded by sequence_2_106660_107283.
- ATP + IDP <=> ADP + ITP in the cytosol. ATP:IDP phosphotransferase (EC 2.7.4.6), encoded by sequence_2_106660_107283.
- ATP + dADP <=> ADP + dATP in the cytosol. ATP:dADP phosphotransferase (EC 2.7.4.6), encoded by sequence_2_106660_107283.
- ATP + dGDP <=> ADP + dGTP in the cytosol. ATP:dGDP phosphotransferase (EC 2.7.4.6), encoded by sequence_2_106660_107283.
- ATP + dTDP <=> ADP + TTP in the cytosol. ATP:dTDP phosphotransferase (EC 2.7.4.6), encoded by sequence_2_106660_107283.
- ATP + dCDP <=> ADP + dCTP in the cytosol. ATP:dCDP phosphotransferase (EC 2.7.4.6), encoded by sequence_2_106660_107283.
- ATP + dUDP <=> ADP + dUTP in the cytosol. ATP:dUDP phosphotransferase (EC 2.7.4.6), encoded by sequence_2_106660_107283.
- ATP + dIDP <=> ADP + dITP in the cytosol. ATP:dIDP phosphotransferase (EC 2.7.4.6), encoded by sequence_2_106660_107283.